Metabolic pathways - Salinibacterium sp. dk2585 (part 6 of 6)
KEGG pathway sald01100
Organism: Salinibacterium sp. dk2585 (Prokaryotes > Bacteria > Actinomycetota > Salinibacterium)
Genes are placed on KEGG's reference pathway by orthology. The organism may not use every step.

## Further reactions
- Starch <=> Dextrin. Starch <=> Dextrin + Maltose (R02112, EC 3.2.1.1). Catalysed by maltose alpha-D-glucosyltransferase / alpha-amylase: treS (FVA74_06160).
- Maltodextrin <=> Maltose. Maltodextrin + H2O <=> Maltose (R11262, EC 3.2.1.1). Catalysed by maltose alpha-D-glucosyltransferase / alpha-amylase: treS.
- Maltose <=> D-Glucose. Maltose + H2O <=> 2 D-Glucose (R00028, EC 3.2.1.20). Catalysed by alpha-glucosidase: FVA74_12680.
- Maltose <=> alpha,alpha-Trehalose (R01557, EC 5.4.99.16). Catalysed by maltose alpha-D-glucosyltransferase / alpha-amylase: treS.
- 4a-Hydroxytetrahydrobiopterin <=> Dihydrobiopterin. 4a-Hydroxytetrahydrobiopterin <=> Dihydrobiopterin + H2O (R04734, EC 4.2.1.96). Catalysed by 4a-hydroxytetrahydrobiopterin dehydratase: FVA74_07780.
- Tetrahydrobiopterin <=> 7,8-Dihydrobiopterin. Tetrahydrobiopterin + NADP+ <=> 7,8-Dihydrobiopterin + NADPH + H+ (R11765, EC 1.5.1.3). Catalysed by dihydrofolate reductase: FVA74_08810.
- Naringenin <=> Naringenin 7-O-beta-D-glucoside. Naringenin 7-O-beta-D-glucoside + H2O <=> Naringenin + beta-D-Glucose (R13081, EC 3.2.1.21). Catalysed by beta-glucosidase: FVA74_03315, FVA74_13130.
- Ectoine <=> 5-Hydroxyectoine. Ectoine + 2-Oxoglutarate + Oxygen <=> 5-Hydroxyectoine + Succinate + CO2 (R08050, EC 1.14.11.55). Catalysed by ectoine hydroxylase: thpD (FVA74_05325).
- (S)-4-Hydroxymandelonitrile <=> Dhurrin. Dhurrin + H2O <=> (S)-4-Hydroxymandelonitrile + beta-D-Glucose (R10035, EC 3.2.1.21). Catalysed by beta-glucosidase: FVA74_03315, FVA74_13130.
- Sphinganine 1-phosphate <=> Ethanolamine phosphate. Sphinganine 1-phosphate <=> Ethanolamine phosphate + Hexadecanal (R02464, EC 4.1.2.27). Catalysed by sphinganine-1-phosphate aldolase: FVA74_08235.
- Reduced FMN <=> FMN. Reduced FMN + NADP+ <=> FMN + NADPH + H+ (R05706, EC 1.5.1.38). Catalysed by FMN reductase: FVA74_08885, FVA74_11160.
- L-Ribulose 5-phosphate <=> L-Ribulose. ATP + L-Ribulose <=> ADP + L-Ribulose 5-phosphate (R02439, EC 2.7.1.16). Catalysed by L-ribulokinase: araB.
- Formaldehyde <=> Formate. Formaldehyde + NAD+ + H2O <=> Formate + NADH + H+ (R00604, EC 1.2.1.46). Catalysed by glutathione-independent formaldehyde dehydrogenase: FVA74_06010.
- Propanoate <=> Propanoyl-CoA. ATP + Propanoate + CoA <=> AMP + Diphosphate + Propanoyl-CoA (R00925, EC 6.2.1.1). Catalysed by acetyl-CoA synthetase: acs.
- Propanoate <=> Propanoyl phosphate. ATP + Propanoate <=> ADP + Propanoyl phosphate (R01353, EC 2.7.2.1). Catalysed by acetate kinase: FVA74_03370.
- D-Tagatose 6-phosphate <=> D-Tagatose 1,6-bisphosphate. D-Tagatose 6-phosphate + ATP <=> D-Tagatose 1,6-bisphosphate + ADP (R03236, EC 2.7.1.11). Catalysed by ATP-dependent phosphofructokinase / diphosphate-dependent phosphofructokinase: FVA74_13245.
- myo-Inositol 4-phosphate <=> myo-Inositol. myo-Inositol 4-phosphate + H2O <=> myo-Inositol + Orthophosphate (R01186, EC 3.1.3.25). Catalysed by myo-inositol-1(or 4)-monophosphatase: FVA74_12695.
- 4-Aminobutyraldehyde <=> 4-Aminobutanoate. 4-Aminobutyraldehyde + NADP+ + H2O <=> 4-Aminobutanoate + NADPH + H+ (R01986, EC 1.2.1.3). Catalysed by aldehyde dehydrogenase (NAD+): FVA74_01470, FVA74_09015, FVA74_10615.
- 4-Aminobutyraldehyde <=> 4-Aminobutanoate. 4-Aminobutyraldehyde + NAD+ + H2O <=> 4-Aminobutanoate + NADH + H+ (R02549, EC 1.2.1.3). Catalysed by aldehyde dehydrogenase (NAD+): FVA74_01470, FVA74_09015, FVA74_10615.
- Putrescine <=> N-Acetylputrescine. Acetyl-CoA + Putrescine <=> CoA + N-Acetylputrescine (R01154, EC 2.3.1.57). Catalysed by diamine N-acetyltransferase: FVA74_12270.
- L-Glutamate 5-semialdehyde <=> L-Glutamate. L-Glutamate 5-semialdehyde + NAD+ + H2O <=> L-Glutamate + NADH + H+ (R00245, EC 1.2.1.88). Catalysed by 1-pyrroline-5-carboxylate dehydrogenase: FVA74_11430; RHH-type transcriptional regulator, proline utilization regulon repressor / proline dehydrogenase / delta 1-pyrroline-5-carboxylate dehydrogenase: FVA74_00540, FVA74_13215.
- D-Galactose <=> D-Tagatose (R13545, EC 5.3.1.4). Catalysed by L-arabinose isomerase: araA.
- Arabinan <=> L-Arabinose. Arabinan + H2O <=> Arabinan + L-Arabinose (R01762, EC 3.2.1.55). Catalysed by alpha-L-arabinofuranosidase: FVA74_03260.
- sn-Glycerol 3-phosphate <=> Glycerol. sn-Glycerol 3-phosphate + H2O <=> Glycerol + Orthophosphate (R00841, EC 3.1.3.21). Catalysed by glycerol-1-phosphatase: FVA74_04860.
- sn-Glycerol 3-phosphate <=> Glycerone phosphate. sn-Glycerol 3-phosphate + NAD+ <=> Glycerone phosphate + NADH + H+ (R00842, EC 1.1.1.94). Catalysed by glycerol-3-phosphate dehydrogenase (NAD(P)+): FVA74_04645.
- sn-Glycerol 3-phosphate <=> Glycerone phosphate. sn-Glycerol 3-phosphate + NADP+ <=> Glycerone phosphate + NADPH + H+ (R00844, EC 1.1.1.94). Catalysed by glycerol-3-phosphate dehydrogenase (NAD(P)+): FVA74_04645.
- sn-Glycerol 3-phosphate <=> Glycerol. ATP + Glycerol <=> ADP + sn-Glycerol 3-phosphate (R00847, EC 2.7.1.30). Catalysed by glycerol kinase: glpK (FVA74_07995).
- sn-Glycerol 3-phosphate <=> Glycerone phosphate. sn-Glycerol 3-phosphate + FAD <=> Glycerone phosphate + FADH2 (R00848, EC 1.1.5.3). Catalysed by glycerol-3-phosphate dehydrogenase: FVA74_12400.
- 1,2-Diacyl-sn-glycerol <=> Phosphatidate. ATP + 1,2-Diacyl-sn-glycerol <=> ADP + Phosphatidate (R02240, EC 2.7.1.107). Catalysed by diacylglycerol kinase (ATP): FVA74_13080.
- Taurocholate <=> Cholic acid. Taurocholate + H2O <=> Cholic acid + Taurine (R02797, EC 3.5.1.24). Catalysed by choloylglycine hydrolase: FVA74_05805.
- Glycocholate <=> Cholic acid. Glycocholate + H2O <=> Cholic acid + Glycine (R05835, EC 3.5.1.24). Catalysed by choloylglycine hydrolase: FVA74_05805.
- CDP-diacylglycerol <=> Phosphatidylglycerophosphate. CDP-diacylglycerol + sn-Glycerol 3-phosphate <=> CMP + Phosphatidylglycerophosphate (R01801, EC 2.7.8.5). Catalysed by CDP-diacylglycerol---glycerol-3-phosphate 3-phosphatidyltransferase: pgsA (FVA74_08790).
- CDP-diacylglycerol + Phosphatidylglycerol <=> Cardiolipin. Phosphatidylglycerol + CDP-diacylglycerol <=> Cardiolipin + CMP (R02030, EC 2.7.8.41). Catalysed by cardiolipin synthase (CMP-forming): FVA74_05540.
- Cardiolipin <=> Phosphatidylglycerol. 2 Phosphatidylglycerol <=> Cardiolipin + Glycerol (R07390, EC 2.7.8.-). Catalysed by cardiolipin synthase A/B: cls (FVA74_12735).
- D-Glucose 6-phosphate <=> D-Glucose. ATP + D-Glucose <=> ADP + D-Glucose 6-phosphate (R00299, EC 2.7.1.2). Catalysed by glucokinase: FVA74_05585.
- D-Glucose 6-phosphate <=> D-Fructose 6-phosphate (R00771, EC 5.3.1.9). Catalysed by glucose-6-phosphate isomerase: FVA74_06270.
- D-Glucose 6-phosphate <=> 1D-myo-Inositol 3-phosphate (R07324, EC 5.5.1.4). Catalysed by myo-inositol-1-phosphate synthase: FVA74_00085.
- Cys-Gly <=> Glycine + L-Cysteine. Cys-Gly + H2O <=> L-Cysteine + Glycine (R00899, EC 3.4.11.1, 3.4.11.2). Catalysed by leucyl aminopeptidase: FVA74_06870; aminopeptidase N: pepN (FVA74_07750).
- R-S-Cysteinylglycine <=> S-Substituted L-cysteine. R-S-Cysteinylglycine + H2O <=> S-Substituted L-cysteine + Glycine (R04951, EC 3.4.11.1, 3.4.11.2). Catalysed by leucyl aminopeptidase: FVA74_06870; aminopeptidase N: pepN.
- Glutathione disulfide <=> Glutathione. Hydrogen peroxide + 2 Glutathione <=> Glutathione disulfide + 2 H2O (R00274, EC 1.11.1.9). Catalysed by glutathione peroxidase: FVA74_11535.
- L-Asparagine <=> L-Aspartate. L-Asparagine + H2O <=> L-Aspartate + Ammonia (R00485, EC 3.5.1.1). Catalysed by L-asparaginase: FVA74_02565, FVA74_12610.
- ITP <=> IMP. ITP + H2O <=> IMP + Diphosphate (R00720, EC 3.6.1.66). Catalysed by XTP/dITP diphosphohydrolase: rdgB.
- ITP <=> IDP. ATP + IDP <=> ADP + ITP (R00722, EC 2.7.4.6). Catalysed by nucleoside-diphosphate kinase: FVA74_07560.
- Dolichyl phosphate D-mannose <=> GDP-mannose + Dolichyl phosphate. GDP-mannose + Dolichyl phosphate <=> GDP + Dolichyl phosphate D-mannose (R01009, EC 2.4.1.83). Catalysed by dolichol-phosphate mannosyltransferase: FVA74_05850.
- D-Ribose <=> D-Ribose 5-phosphate. ATP + D-Ribose <=> ADP + D-Ribose 5-phosphate (R01051, EC 2.7.1.15). Catalysed by ribokinase: FVA74_00985, FVA74_11505.
- Butanal <=> Butanoyl-CoA. Butanal + CoA + NAD+ <=> Butanoyl-CoA + NADH + H+ (R01172, EC 1.2.1.10). Catalysed by acetaldehyde dehydrogenase: FVA74_01600.
- O-Acetyl-L-homoserine <=> L-Homocysteine. O-Acetyl-L-homoserine + Hydrogen sulfide <=> L-Homocysteine + Acetate (R01287, EC 2.5.1.49). Catalysed by O-acetylhomoserine (thiol)-lyase: FVA74_09575, FVA74_10675.
- D-Xylose <=> D-Xylulose (R01432, EC 5.3.1.5). Catalysed by xylose isomerase: FVA74_03280.
- D-Xylose <=> Xylitol. Xylitol + Oxygen <=> D-Xylose + Hydrogen peroxide (R07152, EC 1.1.3.41). Catalysed by alditol oxidase: FVA74_03270.
- Deoxycytidine <=> dCMP. dCMP + H2O <=> Deoxycytidine + Orthophosphate (R01664, EC 3.1.3.5). Catalysed by 5'-nucleotidase: FVA74_01980; 5'/3'-nucleotidase: FVA74_10015.
- O-Acetyl-L-homoserine <=> L-Homoserine. Acetyl-CoA + L-Homoserine <=> CoA + O-Acetyl-L-homoserine (R01776, EC 2.3.1.31). Catalysed by homoserine O-acetyltransferase/O-succinyltransferase: FVA74_09580.
- Quinate <=> 3-Dehydroquinate. Quinate + NAD+ <=> 3-Dehydroquinate + NADH + H+ (R01872, EC 1.1.1.24). Catalysed by quinate/shikimate dehydrogenase (NAD+): FVA74_03545.
- O-Acetyl-L-homoserine <=> L-Homocysteine. O-Acetyl-L-homoserine + Thiosulfate + Thioredoxin + H+ <=> L-Homocysteine + Sulfite + Thioredoxin disulfide + Acetate (R02026). Catalysed by cystathionine gamma-synthase: FVA74_03180; O-acetylhomoserine (thiol)-lyase: FVA74_09575, FVA74_10675.
- Imidazole-4-acetaldehyde <=> Imidazole-4-acetate. Imidazole-4-acetaldehyde + NAD+ + H2O <=> Imidazole-4-acetate + NADH + H+ (R04065, EC 1.2.1.3). Catalysed by aldehyde dehydrogenase (NAD+): FVA74_01470, FVA74_09015, FVA74_10615.
- D-Mannitol 1-phosphate <=> D-Fructose 6-phosphate. D-Mannitol 1-phosphate + NAD+ <=> D-Fructose 6-phosphate + NADH + H+ (R00758, EC 1.1.1.17). Catalysed by mannitol-1-phosphate 5-dehydrogenase: FVA74_03780.
- Nicotinamide-beta-riboside <=> Nicotinamide. Nicotinamide-beta-riboside + Orthophosphate <=> Nicotinamide + alpha-D-Ribose 1-phosphate (R02294, EC 2.4.2.1). Catalysed by purine-nucleoside phosphorylase: FVA74_03865.
- Nicotinamide-beta-riboside <=> Nicotinamide D-ribonucleotide. Nicotinamide D-ribonucleotide + H2O <=> Nicotinamide-beta-riboside + Orthophosphate (R02323, EC 3.1.3.5). Catalysed by 5'-nucleotidase: FVA74_01980; 5'/3'-nucleotidase: FVA74_10015.
- Nicotinamide D-ribonucleotide <=> NAD+. NAD+ + H2O <=> AMP + Nicotinamide D-ribonucleotide (R00103, EC 3.6.1.22). Catalysed by NAD+ diphosphatase: nudC.
- Nicotinamide D-ribonucleotide <=> NAD+. ATP + Nicotinamide D-ribonucleotide <=> Diphosphate + NAD+ (R00137, EC 2.7.7.18). Catalysed by nicotinate-nucleotide adenylyltransferase: FVA74_07505.
- Nicotinamide D-ribonucleotide <=> Nicotinate D-ribonucleotide. Nicotinamide D-ribonucleotide + H2O <=> Nicotinate D-ribonucleotide + Ammonia (R02322, EC 3.5.1.42). Catalysed by nicotinamide-nucleotide amidase: FVA74_03265, FVA74_08785.
- Deoxycytidine <=> Deoxyuridine. Deoxycytidine + H2O <=> Deoxyuridine + Ammonia (R02485, EC 3.5.4.5). Catalysed by cytidine deaminase: FVA74_03840.
- Deoxyuridine <=> dUMP. ATP + Deoxyuridine <=> ADP + dUMP (R02099, EC 2.7.1.21). Catalysed by thymidine kinase: FVA74_03420.
- Deoxyuridine <=> dUMP. dUMP + H2O <=> Deoxyuridine + Orthophosphate (R02102, EC 3.1.3.5). Catalysed by 5'-nucleotidase: FVA74_01980; 5'/3'-nucleotidase: FVA74_10015.
- Deoxyuridine <=> Uracil. Deoxyuridine + Orthophosphate <=> Uracil + 2-Deoxy-D-ribose 1-phosphate (R02484, EC 2.4.2.3, 2.4.2.4, 2.4.2.1). Catalysed by uridine phosphorylase: FVA74_13015; thymidine phosphorylase: FVA74_03845; purine-nucleoside phosphorylase: FVA74_03865.
- Mannitol <=> D-Mannitol 1-phosphate. Protein N(pi)-phospho-L-histidine + Mannitol <=> Protein histidine + D-Mannitol 1-phosphate (R02704, EC 2.7.1.197). Catalysed by mannitol PTS system EIIA component: FVA74_03775; mannitol PTS system EIICBA or EIICB component: FVA74_03770.
- beta-D-Fructose 6-phosphate <=> alpha-D-Glucose 6-phosphate. alpha-D-Glucose 6-phosphate <=> beta-D-Fructose 6-phosphate (R02740, EC 5.3.1.9). Catalysed by glucose-6-phosphate isomerase: FVA74_06270.
- 2-Deoxy-D-ribose 5-phosphate <=> D-Glyceraldehyde 3-phosphate. 2-Deoxy-D-ribose 5-phosphate <=> D-Glyceraldehyde 3-phosphate + Acetaldehyde (R01066, EC 4.1.2.4). Catalysed by deoxyribose-phosphate aldolase: deoC (FVA74_09020).
- 2-Deoxy-D-ribose 5-phosphate <=> Deoxyribose. 2-Deoxy-D-ribose 5-phosphate + ADP <=> Deoxyribose + ATP (R02750, EC 2.7.1.15). Catalysed by ribokinase: FVA74_00985, FVA74_11505.
- 3-Oxoacyl-[acyl-carrier protein] <=> (3R)-3-Hydroxyacyl-[acyl-carrier protein]. (3R)-3-Hydroxyacyl-[acyl-carrier protein] + NADP+ <=> 3-Oxoacyl-[acyl-carrier protein] + NADPH + H+ (R02767, EC 1.1.1.100). Catalysed by 3-oxoacyl-[acyl-carrier protein] reductase: FVA74_01465, FVA74_02455, FVA74_05045, FVA74_05125, FVA74_05130, FVA74_05240, FVA74_12250, FVA74_12580, FVA74_12590, FVA74_12595.
- UDP-N-acetylmuramoyl-L-alanine <=> UDP-N-acetylmuramoyl-L-alanyl-D-glutamate. ATP + UDP-N-acetylmuramoyl-L-alanine + D-Glutamate <=> ADP + Orthophosphate + UDP-N-acetylmuramoyl-L-alanyl-D-glutamate (R02783, EC 6.3.2.9). Catalysed by UDP-N-acetylmuramoylalanine--D-glutamate ligase: FVA74_05660.
- UDP-N-acetylmuramoyl-L-alanyl-gamma-D-glutamyl-L-lysine <=> UDPMurNAc(oyl-L-Ala-D-gamma-Glu-L-Lys-D-Ala-D-Ala). ATP + UDP-N-acetylmuramoyl-L-alanyl-gamma-D-glutamyl-L-lysine + D-Alanyl-D-alanine <=> ADP + Orthophosphate + UDPMurNAc(oyl-L-Ala-D-gamma-Glu-L-Lys-D-Ala-D-Ala) (R04573, EC 6.3.2.10). Catalysed by UDP-N-acetylmuramoyl-tripeptide--D-alanyl-D-alanine ligase: FVA74_04665, FVA74_05650.
- UDPMurNAc(oyl-L-Ala-D-gamma-Glu-L-Lys-D-Ala-D-Ala) <=> MurAc(oyl-L-Ala-D-gamma-Glu-L-Lys-D-Ala-D-Ala)-diphospho-undecaprenol. UDPMurNAc(oyl-L-Ala-D-gamma-Glu-L-Lys-D-Ala-D-Ala) + di-trans,poly-cis-Undecaprenyl phosphate <=> UMP + MurAc(oyl-L-Ala-D-gamma-Glu-L-Lys-D-Ala-D-Ala)-diphospho-undecaprenol (R05629, EC 2.7.8.13). Catalysed by phospho-N-acetylmuramoyl-pentapeptide-transferase: FVA74_05655.
- MurAc(oyl-L-Ala-D-gamma-Glu-L-Lys-D-Ala-D-Ala)-diphospho-undecaprenol <=> Undecaprenyl-diphospho-N-acetylmuramoyl-(N-acetylglucosamine)-L-alanyl-gamma-D-glutamyl-L-lysyl-D-alanyl-D-alanine. MurAc(oyl-L-Ala-D-gamma-Glu-L-Lys-D-Ala-D-Ala)-diphospho-undecaprenol + UDP-N-acetyl-alpha-D-glucosamine <=> Undecaprenyl-diphospho-N-acetylmuramoyl-(N-acetylglucosamine)-L-alanyl-gamma-D-glutamyl-L-lysyl-D-alanyl-D-alanine + UDP (R05662, EC 2.4.1.227). Catalysed by UDP-N-acetylglucosamine--N-acetylmuramyl-(pentapeptide) pyrophosphoryl-undecaprenol N-acetylglucosamine transferase: FVA74_05670.
- Undecaprenyl-diphospho-N-acetylmuramoyl-(N-acetylglucosamine)-L-alanyl-gamma-D-glutamyl-L-lysyl-D-alanyl-D-alanine <=> Undecaprenyl-diphospho-N-acetylmuramoyl-(N-acetylglucosamine)-L-alanyl-D-isoglutaminyl-L-lysyl-D-alanyl-D-alanine. ATP + Undecaprenyl-diphospho-N-acetylmuramoyl-(N-acetylglucosamine)-L-alanyl-gamma-D-glutamyl-L-lysyl-D-alanyl-D-alanine + Ammonia <=> ADP + Orthophosphate + Undecaprenyl-diphospho-N-acetylmuramoyl-(N-acetylglucosamine)-L-alanyl-D-isoglutaminyl-L-lysyl-D-alanyl-D-alanine (R05030, EC 6.3.5.13). Catalysed by lipid II isoglutaminyl synthase (glutamine-hydrolysing): FVA74_06850.
- XTP <=> Xanthosine 5'-phosphate. XTP + H2O <=> Xanthosine 5'-phosphate + Diphosphate (R02720, EC 3.6.1.66). Catalysed by XTP/dITP diphosphohydrolase: rdgB.
- Pantetheine <=> Pantetheine 4'-phosphate. ATP + Pantetheine <=> ADP + Pantetheine 4'-phosphate (R02971, EC 2.7.1.33). Catalysed by type I pantothenate kinase: FVA74_02930.
- Reduced coenzyme F420 <=> Coenzyme F420. Coenzyme F420 + Hydrogen <=> Reduced coenzyme F420 (R03025, EC 1.12.98.1). Catalysed by coenzyme F420 hydrogenase subunit beta: FVA74_02080.
- 3-Mercaptolactate <=> Mercaptopyruvate. 3-Mercaptolactate + NAD+ <=> Mercaptopyruvate + NADH + H+ (R03104, EC 1.1.1.27). Catalysed by L-lactate dehydrogenase: FVA74_05080.
- UDP-N-acetylmuramoyl-L-alanine <=> UDP-N-acetylmuramate. ATP + UDP-N-acetylmuramate + L-Alanine <=> ADP + Orthophosphate + UDP-N-acetylmuramoyl-L-alanine (R03193, EC 6.3.2.8). Catalysed by UDP-N-acetylmuramate--alanine ligase: murC (FVA74_05675).
- O-Acetyl-L-homoserine <=> L-Cystathionine. O-Acetyl-L-homoserine + L-Cysteine <=> L-Cystathionine + Acetate (R03217, EC 2.5.1.48). Catalysed by cystathionine gamma-synthase: FVA74_03180.
- 4-Trimethylammoniobutanal <=> 4-Trimethylammoniobutanoate. 4-Trimethylammoniobutanal + NAD+ + H2O <=> 4-Trimethylammoniobutanoate + NADH + H+ (R03283, EC 1.2.1.3). Catalysed by aldehyde dehydrogenase (NAD+): FVA74_01470, FVA74_09015, FVA74_10615.
- 3-Hydroxyphenylacetate <=> 3,4-Dihydroxyphenylacetate. 3-Hydroxyphenylacetate + Oxygen + NADH + H+ <=> 3,4-Dihydroxyphenylacetate + NAD+ + H2O (R03299, EC 1.14.14.9). Catalysed by 4-hydroxyphenylacetate 3-monooxygenase: FVA74_01440.
- 2-Carboxy-2,5-dihydro-5-oxofuran-2-acetate <=> 3-Carboxy-cis,cis-muconate (R03307, EC 5.5.1.2). Catalysed by 3-carboxy-cis,cis-muconate cycloisomerase: FVA74_09250.
- 3-Carboxy-cis,cis-muconate <=> 3,4-Dihydroxybenzoate. 3,4-Dihydroxybenzoate + Oxygen <=> 3-Carboxy-cis,cis-muconate (R01631, EC 1.13.11.3). Catalysed by protocatechuate 3,4-dioxygenase, alpha subunit: pcaG (FVA74_09255); protocatechuate 3,4-dioxygenase, beta subunit: pcaH (FVA74_09260).
- 3-(2,3-Dihydroxyphenyl)propanoate <=> 2-Hydroxy-6-oxonona-2,4-diene-1,9-dioate. 3-(2,3-Dihydroxyphenyl)propanoate + Oxygen <=> 2-Hydroxy-6-oxonona-2,4-diene-1,9-dioate (R04376, EC 1.13.11.16). Catalysed by 2,3-dihydroxyphenylpropionate 1,2-dioxygenase: FVA74_01635.
- 2-Carboxy-2,5-dihydro-5-oxofuran-2-acetate <=> 2-Oxo-2,3-dihydrofuran-5-acetate. 2-Carboxy-2,5-dihydro-5-oxofuran-2-acetate <=> 2-Oxo-2,3-dihydrofuran-5-acetate + CO2 (R03470, EC 4.1.1.44). Catalysed by 4-carboxymuconolactone decarboxylase: pcaC (FVA74_09240).
- 3'-AMP <=> Adenosine. 3'-AMP + H2O <=> Adenosine + Orthophosphate (R01562, EC 3.1.3.6). Catalysed by 5'/3'-nucleotidase: FVA74_10015.
- 3'-UMP <=> Uridine. 3'-UMP + H2O <=> Uridine + Orthophosphate (R01877, EC 3.1.3.6). Catalysed by 5'/3'-nucleotidase: FVA74_10015.
- Carbamate <=> Carbamoyl phosphate. ATP + Carbamate <=> ADP + Carbamoyl phosphate (R01395, EC 6.3.5.5). Catalysed by carbamoyl-phosphate synthase large subunit: carB; carbamoyl-phosphate synthase small subunit: carA.
- D-Allose 6-phosphate <=> D-Allulose 6-phosphate (R09030, EC 5.3.1.6). Catalysed by ribose 5-phosphate isomerase B: FVA74_07735.
- L-Selenocysteine <=> L-Alanine + Hydrogen selenide. L-Selenocysteine + Reduced acceptor <=> Hydrogen selenide + L-Alanine + Acceptor (R03599, EC 4.4.1.16). Catalysed by cysteine desulfurase / selenocysteine lyase: FVA74_05365.
- Phylloquinone <=> Phylloquinol. Phylloquinone + NADH + H+ <=> Phylloquinol + NAD+ (R03816, EC 1.6.5.2). Catalysed by NAD(P)H dehydrogenase (quinone): FVA74_00515; NAD(P)H dehydrogenase (quinone): FVA74_07765.
- Glutaminyl-tRNA <=> L-Glutamyl-tRNA(Gln). Glutaminyl-tRNA + L-Glutamate + Orthophosphate + ADP <=> L-Glutamyl-tRNA(Gln) + L-Glutamine + ATP + H2O (R03905, EC 6.3.5.7). Catalysed by aspartyl-tRNA(Asn)/glutamyl-tRNA(Gln) amidotransferase subunit A: gatA (FVA74_08190); aspartyl-tRNA(Asn)/glutamyl-tRNA(Gln) amidotransferase subunit B: gatB (FVA74_08185); aspartyl-tRNA(Asn)/glutamyl-tRNA(Gln) amidotransferase subunit C: gatC (FVA74_08195).
- 3'-CMP <=> Cytidine. 3'-CMP + H2O <=> Cytidine + Orthophosphate (R02370, EC 3.1.3.6). Catalysed by 5'/3'-nucleotidase: FVA74_10015.
- 2-Methylbut-2-enoyl-CoA <=> (S)-2-Methylbutanoyl-CoA. (S)-2-Methylbutanoyl-CoA + Acceptor <=> 2-Methylbut-2-enoyl-CoA + Reduced acceptor (R03172, EC 1.3.8.5, 1.3.8.7). Catalysed by acyl-CoA dehydrogenase: FVA74_01560, FVA74_01730, FVA74_12255; short-chain 2-methylacyl-CoA dehydrogenase: FVA74_11925.
- 4-Hydroxyphenylethanol <=> 4-Hydroxyphenylacetaldehyde. 4-Hydroxyphenylethanol + NAD+ <=> 4-Hydroxyphenylacetaldehyde + NADH + H+ (R04304, EC 1.1.1.90). Catalysed by aryl-alcohol dehydrogenase: FVA74_02530.
- Phenylpropanoate <=> cis-3-(Carboxy-ethyl)-3,5-cyclo-hexadiene-1,2-diol. Phenylpropanoate + Oxygen + NADH + H+ <=> cis-3-(Carboxy-ethyl)-3,5-cyclo-hexadiene-1,2-diol + NAD+ (R06782, EC 1.14.12.19). Catalysed by 3-phenylpropionate/trans-cinnamate dioxygenase ferredoxin component: FVA74_06235.
- 5-Hydroxyindoleacetaldehyde <=> 5-Hydroxyindoleacetate. 5-Hydroxyindoleacetaldehyde + NAD+ + H2O <=> 5-Hydroxyindoleacetate + H+ + NADH (R04903, EC 1.2.1.3). Catalysed by aldehyde dehydrogenase (NAD+): FVA74_01470, FVA74_09015, FVA74_10615.
- L-Selenocysteine <=> L-Selenocystathionine. O-Phosphorylhomoserine + L-Selenocysteine <=> L-Selenocystathionine + Orthophosphate (R04944, EC 2.5.1.48). Catalysed by cystathionine gamma-synthase: FVA74_03180.
- L-Selenocystathionine <=> Selenohomocysteine. L-Selenocystathionine + H2O <=> Selenohomocysteine + Ammonia + Pyruvate (R04941, EC 4.4.1.13). Catalysed by cysteine-S-conjugate beta-lyase: FVA74_07590.
- L-Selenomethionine <=> Selenomethionyl-tRNA(Met). ATP + L-Selenomethionine + tRNA(Met) <=> AMP + Diphosphate + Selenomethionyl-tRNA(Met) (R04773, EC 6.1.1.10). Catalysed by methionyl-tRNA synthetase: FVA74_10655.
- L-Selenocysteine <=> L-Selenocystathionine. O-Succinyl-L-homoserine + L-Selenocysteine <=> L-Selenocystathionine + Succinate (R04946, EC 2.5.1.48). Catalysed by cystathionine gamma-synthase: FVA74_03180.
- Guanosine 3'-phosphate <=> Guanosine. Guanosine 3'-phosphate + H2O <=> Guanosine + Orthophosphate (R02148, EC 3.1.3.6). Catalysed by 5'/3'-nucleotidase: FVA74_10015.
- trans-3-Chloroacrylic acid <=> trans-3-Chloroallyl aldehyde. trans-3-Chloroallyl aldehyde + H2O <=> trans-3-Chloroacrylic acid + 2 H+ (R05237, EC 1.2.1.3). Catalysed by aldehyde dehydrogenase (NAD+): FVA74_01470, FVA74_09015, FVA74_10615.
- cis-3-Chloroacrylic acid <=> cis-3-Chloroallyl aldehyde. cis-3-Chloroallyl aldehyde + H2O <=> cis-3-Chloroacrylic acid + 2 H+ (R05238, EC 1.2.1.3). Catalysed by aldehyde dehydrogenase (NAD+): FVA74_01470, FVA74_09015, FVA74_10615.
- Chloroacetic acid <=> Chloroacetaldehyde. Chloroacetaldehyde + NAD+ + H2O <=> Chloroacetic acid + NADH + H+ (R05286, EC 1.2.1.3). Catalysed by aldehyde dehydrogenase (NAD+): FVA74_01470, FVA74_09015, FVA74_10615.
- Adipyl-CoA <=> 5-Carboxy-2-pentenoyl-CoA. Adipyl-CoA + FAD <=> 5-Carboxy-2-pentenoyl-CoA + FADH2 (R06943, EC 1.3.99.-). Catalysed by acyl-CoA dehydrogenase: FVA74_02545.
- cis-2-Chloro-4-carboxymethylenebut-2-en-1,4-olide <=> 2-Chloromaleylacetate. cis-2-Chloro-4-carboxymethylenebut-2-en-1,4-olide + H2O <=> 2-Chloromaleylacetate (R05511, EC 3.1.1.45). Catalysed by carboxymethylenebutenolidase: FVA74_04435.
- 4-Chlorophenol <=> 4-Chlorocatechol. 4-Chlorophenol + Oxygen + NADPH + H+ <=> 4-Chlorocatechol + NADP+ + H2O (R05441, EC 1.14.13.20). Catalysed by 2,4-dichlorophenol 6-monooxygenase: FVA74_01625.
- 4-Chlorocatechol <=> 5-Chloro-2-hydroxymuconic semialdehyde. 4-Chlorocatechol + Oxygen <=> 5-Chloro-2-hydroxymuconic semialdehyde (R05406, EC 1.13.11.2). Catalysed by catechol 2,3-dioxygenase: FVA74_01845.
- L-Allothreonine <=> Glycine. L-Allothreonine <=> Glycine + Acetaldehyde (R06171, EC 4.1.2.48). Catalysed by threonine aldolase: FVA74_00945.
- (R)-Lipoate <=> Lipoyl-AMP. ATP + (R)-Lipoate <=> Diphosphate + Lipoyl-AMP (R07770, EC 6.3.1.20). Catalysed by lipoate---protein ligase: FVA74_13160.
- 4-Fluoromuconolactone <=> 2-Maleylacetate. 4-Fluoromuconolactone + H2O <=> 2-Maleylacetate + Hydrofluoric acid (R08121, EC 3.1.1.45). Catalysed by carboxymethylenebutenolidase: FVA74_04435.
- Linamarin <=> Acetone cyanohydrin. Linamarin + H2O <=> Acetone cyanohydrin + beta-D-Glucose (R10040, EC 3.2.1.21). Catalysed by beta-glucosidase: FVA74_03315, FVA74_13130.
- Propan-2-ol <=> Acetone. Propan-2-ol + NAD+ <=> Acetone + NADH + H+ (R10703, EC 1.1.1.-). Catalysed by alcohol dehydrogenase: FVA74_06000.
- (S)-2-Aminobutanoate <=> 2-Oxobutanoate. (S)-2-Aminobutanoate + 2-Oxoglutarate <=> 2-Oxobutanoate + L-Glutamate (R10991, EC 2.6.1.42). Catalysed by branched-chain amino acid aminotransferase: FVA74_04485.
- (R)-Lipoate <=> Enzyme N6-(lipoyl)lysine. ATP + (R)-Lipoate + [Lipoyl-carrier protein]-L-lysine <=> Protein N6-(lipoyl)lysine + AMP + Diphosphate (R11143, EC 6.3.1.20). Catalysed by lipoate---protein ligase: FVA74_13160.
- UDP-N-acetylmuramoyl-L-alanine <=> UDP-N-acetyl-alpha-D-muramoyl-L-alanyl-L-glutamate. ATP + UDP-N-acetylmuramoyl-L-alanine + L-Glutamate <=> ADP + Orthophosphate + UDP-N-acetyl-alpha-D-muramoyl-L-alanyl-L-glutamate (R12272, EC 6.3.2.53). Catalysed by UDP-N-acetylmuramoyl-L-alanine---L-glutamate ligase: FVA74_09830.
- UDP-N-acetyl-alpha-D-muramoyl-L-alanyl-L-glutamate <=> UDP-N-acetylmuramoyl-L-alanyl-D-glutamate. ATP + UDP-N-acetyl-alpha-D-muramoyl-L-alanyl-L-glutamate + H2O <=> AMP + Diphosphate + UDP-N-acetylmuramoyl-L-alanyl-D-glutamate (R12271, EC 5.1.1.23). Catalysed by UDP-N-acetyl-alpha-D-muramoyl-L-alanyl-L-glutamate epimerase: FVA74_09835.
- (R)-Lipoate <=> Lipoylprotein. ATP + (R)-Lipoate + Glycine cleavage system H <=> Lipoylprotein + AMP + Diphosphate (R12433, EC 6.3.1.20). Catalysed by lipoate---protein ligase: FVA74_13160.
- Dihydrolipoate <=> Dihydrolipoyl-AMP. ATP + Dihydrolipoate <=> Dihydrolipoyl-AMP + Diphosphate (R12434). Catalysed by lipoate---protein ligase: FVA74_13160.
- Daidzin <=> Daidzein. Daidzin + H2O <=> Daidzein + beta-D-Glucose (R13051, EC 3.2.1.21). Catalysed by beta-glucosidase: FVA74_03315, FVA74_13130.
- Acyl-[acyl-carrier protein] + Malonyl-[acyl-carrier protein] <=> 3-Oxoacyl-[acyl-carrier protein] + CO2 + Acyl-carrier protein (R02768, EC 2.3.1.179). Catalysed by 3-oxoacyl-[acyl-carrier-protein] synthase II: FVA74_07060.

## Other genes on the map
- atpB (FVA74_09340): F0F1 ATP synthase subunit A [K02108]
- FVA74_09330: F0F1 ATP synthase subunit B [K02109]
- atpE (FVA74_09335): ATP synthase F0 subunit C [K02110]
- FVA74_09320: F0F1 ATP synthase subunit alpha [K02111; EC 7.1.2.2, 7.2.2.1]
- atpD (FVA74_09310): F0F1 ATP synthase subunit beta [K02112; EC 7.1.2.2, 7.2.2.1]
- FVA74_09325: F0F1 ATP synthase subunit delta [K02113]
- FVA74_09305: F0F1 ATP synthase subunit epsilon [K02114]
- FVA74_09315: F0F1 ATP synthase subunit gamma [K02115]
- ctaD (FVA74_05760): cytochrome c oxidase subunit I [K02274; EC 7.1.1.9]
- coxB (FVA74_05755): cytochrome c oxidase subunit II [K02275; EC 7.1.1.9]
- FVA74_05790: heme-copper oxidase subunit III [K02276; EC 7.1.1.9]
- FVA74_05640: penicillin-binding protein 2 [K03587; EC 3.4.16.4]
- FVA74_12750: aromatic ring-hydroxylating dioxygenase subunit alpha [K03862; EC 1.14.13.82]
- FVA74_12745: oxidoreductase [K03863]
- FVA74_10475: NAD(P)/FAD-dependent oxidoreductase [K03885; EC 1.6.5.9]
- FVA74_05785: c-type cytochrome [K03889; EC 7.1.1.8]
- FVA74_05780: Rieske 2Fe-2S domain-containing protein [K03890; EC 7.1.1.8]
- FVA74_05775: ubiquinol-cytochrome c reductase cytochrome b subunit [K03891; EC 7.1.1.8]
- FVA74_13410: penicillin-binding protein 2 [K05364]
- FVA74_06130: D-alanyl-D-alanine carboxypeptidase [K07258; EC 3.4.16.4]
- FVA74_03575: hypothetical protein [K07259; EC 3.4.16.4, 3.4.21.-]
- FVA74_13110: M15 family metallopeptidase [K07260; EC 3.4.17.14]
- FVA74_05765: cytochrome c oxidase subunit 4 [K27109; EC 7.1.1.9]

## Modules complete in this genome
- Valine/isoleucine biosynthesis, pyruvate => valine / 2-oxobutanoate => isoleucine (M00019)
- Serine biosynthesis, glycerate-3P => serine (M00020)
- Cysteine biosynthesis, serine => cysteine (M00021)
- Riboflavin biosynthesis, plants and bacteria, GTP => riboflavin/FMN/FAD (M00125)
- Tetrahydrofolate biosynthesis, GTP => THF (M00126)
- C10-C20 isoprenoid biosynthesis, bacteria (M00364)
- C10-C20 isoprenoid biosynthesis, archaea (M00365)
- Histidine biosynthesis, PRPP => histidine (M00026)
- Ornithine biosynthesis, glutamate => ornithine (M00028)
- De novo purine biosynthesis, PRPP + glutamine => IMP (M00048)
- Adenine ribonucleotide biosynthesis, IMP => ADP,ATP (M00049)
- Guanine ribonucleotide biosynthesis, IMP => GDP,GTP (M00050)
- Pyrimidine ribonucleotide biosynthesis, UMP => UDP/UTP,CDP/CTP (M00052)
- Ectoine biosynthesis, aspartate => ectoine (M00033)
- Deoxyribonucleotide biosynthesis, ADP/GDP/CDP/UDP => dATP/dGTP/dCTP/dUTP (M00053)
- beta-Oxidation, acyl-CoA synthesis (M00086)
- Succinate dehydrogenase, prokaryotes (M00149)
- Citrate cycle, first carbon oxidation, oxaloacetate => 2-oxoglutarate (M00010)
- Citrate cycle, second carbon oxidation, 2-oxoglutarate => oxaloacetate (M00011)
- Glycolysis, core module involving three-carbon compounds (M00002)
- Gluconeogenesis, oxaloacetate => fructose-6P (M00003)
- Pentose phosphate pathway (Pentose phosphate cycle) (M00004)
- PRPP biosynthesis, ribose-5P => PRPP (M00005)
- Pentose phosphate pathway, oxidative phase, glucose-6P => ribulose-5P (M00006)
- Glycolysis (Embden-Meyerhof pathway), glucose => pyruvate (M00001)
- NAD biosynthesis, aspartate => quinolinate => NAD (M00115)
- Pantothenate biosynthesis, valine/L-aspartate => pantothenate (M00119)
- Pentose phosphate pathway, non-oxidative phase, fructose-6P => ribose-5P (M00007)
- Citrate cycle (TCA cycle, Krebs cycle) (M00009)
- Proline biosynthesis, glutamate => proline (M00015)
- Lysine biosynthesis, succinyl-DAP pathway, aspartate => lysine (M00016)
- Threonine biosynthesis, aspartate => homoserine => threonine (M00018)
- Coenzyme A biosynthesis, pantothenate => CoA (M00120)
- C5 isoprenoid biosynthesis, non-mevalonate pathway (M00096)
- Cytochrome bc1 complex respiratory unit (M00151)
- Cytochrome c oxidase, prokaryotes (M00155)
- UDP-Glc biosynthesis, Glc => UDP-Glc (M00549)
- Glycine cleavage system (M00621)
- Galactose degradation, Leloir pathway, galactose => alpha-D-glucose-1P (M00632)
- UDP-Gal biosynthesis, Gal => UDP-Gal (M00554)
- Isoleucine biosynthesis, threonine => 2-oxobutanoate => isoleucine (M00570)
- F-type ATPase, prokaryotes and chloroplasts (M00157)
- Phosphate acetyltransferase-acetate kinase pathway, acetyl-CoA => acetate (M00579)
- Leucine biosynthesis, 2-oxoisovalerate => 2-oxoisocaproate (M00432)
- Pyruvate oxidation, pyruvate => acetyl-CoA (M00307)
- Arginine biosynthesis, ornithine => arginine (M00844)
- dTDP-L-Rha biosynthesis, Glc-1P => dTDP-L-Rha (M00793)
- Pyrimidine deoxyribonucleotide biosynthesis, UDP => dTTP (M00938)
- Proline degradation, proline => glutamate (M00970)
- UDP-GlcNAc biosynthesis, prokaryotes, Fru-6P => UDP-GlcNAc (M00909)
- Pyridoxal phosphate biosynthesis, R5P + glyceraldehyde-3P + glutamine => pyridoxal-P (M00916)
- UDP-MurNAc biosynthesis, Fru-6P => UDP-MurNAc (M00995)
- GDP-L-Fuc biosynthesis, GDP-Man => GDP-L-Fuc (M01016)
- Ornithine-ammonia cycle (M00978)
- Methylcitrate cycle (M00982)
- GDP-Man biosynthesis, Fru-6P => GDP-Man (M01000)
